One subsystem of GCA_040096145.1 (dienerlab/2026_strain_course), a genome-scale metabolic model of an organism or community that the file does not name: 3 reactions and 12 genes.

1. beta-alanine:2-oxoglutarate aminotransferase, EC 2.6.1.19
   2-Oxoglutarate + beta-Alanine ⇌ L-Glutamate + 3-Oxopropanoate  (cytosol)
   Genes: JBBMFH010000001_1_206 or JBBMFH010000014_1_86
   KEGG R00908; MetaNetX MNXR95862

2. 4-Aminobutanoate:2-oxoglutarate aminotransferase, EC 2.6.1.19
   2-Oxoglutarate + GABA ⇌ L-Glutamate + 4-Oxobutanoate  (cytosol)
   Genes: JBBMFH010000001_1_206 or JBBMFH010000014_1_86
   KEGG R01648; MetaNetX MNXR95186

3. Succinate-semialdehyde:NAD+ oxidoreductase, EC 1.2.1.24
   H2O + NAD + 4-Oxobutanoate → 2 H+ + NADH + Succinate  (cytosol)
   Genes: JBBMFH010000007_1_132 or JBBMFH010000012_1_32 or JBBMFH010000012_1_91 or JBBMFH010000016_1_84 or JBBMFH010000017_1_39 or JBBMFH010000024_1_24 or JBBMFH010000029_1_24 or JBBMFH010000029_1_8 or JBBMFH010000035_1_39 or JBBMFH010000042_1_10
   KEGG R00713; MetaNetX MNXR104540

Subsystem: 4-aminobutanoate degradation I